One subsystem of AGORA2 Clostridium bolteae 90B7, a genome-scale metabolic model of Clostridium bolteae 90B7, version 2.01: 5 reactions and 11 genes.

1. 6-phospho-3-hexuloisomerase, EC 5.3.1.27
   D-arabino-6-Phospho-hex-3-ulose <-> D-Fructose 6-phosphate  (cytosol)
   Genes: HMPREF1096_RS26750 or (HMPREF1096_RS03560 or WP_002564984.1 or WP_002566046.1 or WP_002567917.1 or WP_002567957.1 or WP_002564981.1 or WP_002569036.1)

2. alpha,beta-Dihydroxyethyl-TPP:formaldehyde glycolaldehydetransferase
   alpha,beta-Dihydroxyethyl-ThDP + formaldehyde <-> glycerone + H+ + Thiamine diphosphate  (cytosol)
   Genes: WP_002569666.1

3. D-Xylulose-5-phosphate:formaldehyde glycolaldehydetransferase
   formaldehyde + D-xylulose 5-phosphate(2-) <-> glycerone + Glyceraldehyde 3-phosphate  (cytosol)
   Genes: WP_002569666.1

4. 5,10-Methylenetetrahydromethanopterin: NADP+ Oxidoreductase
   5,10-Methylenetetrahydromethanopterin + NADP+ <-> 5,10-Methenyl-5,6,7,8-tetrahydromethanopterin + NADPH  (cytosol)
   Genes: WP_002567473.1

5. 5,10-Methenyltetrahydromethanopterin 10-hydrolase (decyclizing), EC 3.5.4.27
   H2O + 5,10-Methenyl-5,6,7,8-tetrahydromethanopterin <-> N(5)-formyl-5,6,7,8-tetrahydromethanopterin + H+  (cytosol)
   Genes: HMPREF1096_RS18900

Genes: HMPREF1096_RS26750, HMPREF1096_RS03560, WP_002564984.1, WP_002566046.1, WP_002567917.1, WP_002567957.1, WP_002564981.1, WP_002569036.1, WP_002569666.1, WP_002567473.1, HMPREF1096_RS18900

Subsystem: Methane metabolism